# Metabolic pathways - Lysobacter helvus (part 1 of 6)
KEGG pathway lhx01100
Organism: Lysobacter helvus (Prokaryotes > Bacteria > other Gammaproteobacteria > Lysobacter)
Genes are placed on KEGG's reference pathway by orthology. The organism may not use every step.
Class: Pathway map

## Fatty acid biosynthesis, elongation (module M00083, complete in this genome)
(1) Acetyl-[acyl-carrier protein] + Malonyl-[acyl-carrier protein] <=> Acetoacetyl-[acp]. Acetyl-[acyl-carrier protein] + Malonyl-[acyl-carrier protein] <=> Acetoacetyl-[acp] + CO2 + Acyl-carrier protein (R04355, EC 2.3.1.179, 2.3.1.41). Catalysed by 3-oxoacyl-[acyl-carrier-protein] synthase I: fabF_2 (LYSHEL_11440); 3-oxoacyl-[acyl-carrier-protein] synthase II: fabF_1 (LYSHEL_02310).
(2) Acetoacetyl-[acp] <=> (3R)-3-Hydroxybutanoyl-[acyl-carrier protein]. (3R)-3-Hydroxybutanoyl-[acyl-carrier protein] + NADP+ <=> Acetoacetyl-[acp] + NADPH + H+ (R04533, EC 1.1.1.100). Catalysed by 3-oxoacyl-[acyl-carrier protein] reductase: fabG_1 (LYSHEL_02330), fabG_3 (LYSHEL_11490), LYSHEL_29970.
(3) (3R)-3-Hydroxybutanoyl-[acyl-carrier protein] <=> But-2-enoyl-[acyl-carrier protein]. (3R)-3-Hydroxybutanoyl-[acyl-carrier protein] <=> But-2-enoyl-[acyl-carrier protein] + H2O (R04428, EC 4.2.1.59). Catalysed by 3-hydroxyacyl-[acyl-carrier-protein] dehydratase: fabZ (LYSHEL_21250).
(4) But-2-enoyl-[acyl-carrier protein] <=> Butyryl-[acp]. Butyryl-[acp] + NAD+ <=> But-2-enoyl-[acyl-carrier protein] + NADH + H+ (R04429, EC 1.3.1.9). Catalysed by enoyl-[acyl-carrier protein] reductase I: LYSHEL_02640. Alternatively: Butyryl-[acp] + NADP+ <=> But-2-enoyl-[acyl-carrier protein] + NADPH + H+ (R04430, EC 1.3.1.10). Catalysed by enoyl-[acyl-carrier protein] reductase I: LYSHEL_02640.
(5) Butyryl-[acp] + Malonyl-[acyl-carrier protein] <=> 3-Oxohexanoyl-[acp]. Butyryl-[acp] + Malonyl-[acyl-carrier protein] <=> 3-Oxohexanoyl-[acp] + CO2 + Acyl-carrier protein (R04952, EC 2.3.1.179, 2.3.1.41). Catalysed by 3-oxoacyl-[acyl-carrier-protein] synthase I: fabF_2; 3-oxoacyl-[acyl-carrier-protein] synthase II: fabF_1.
(6) 3-Oxohexanoyl-[acp] <=> (3R)-3-Hydroxyhexanoyl-[acyl-carrier protein]. (3R)-3-Hydroxyhexanoyl-[acyl-carrier protein] + NADP+ <=> 3-Oxohexanoyl-[acp] + NADPH + H+ (R04953, EC 1.1.1.100). Catalysed by 3-oxoacyl-[acyl-carrier protein] reductase: fabG_1, fabG_3, LYSHEL_29970.
(7) (3R)-3-Hydroxyhexanoyl-[acyl-carrier protein] <=> trans-Hex-2-enoyl-[acp]. (3R)-3-Hydroxyhexanoyl-[acyl-carrier protein] <=> trans-Hex-2-enoyl-[acp] + H2O (R04954, EC 4.2.1.59). Catalysed by 3-hydroxyacyl-[acyl-carrier-protein] dehydratase: fabZ.
(8) trans-Hex-2-enoyl-[acp] <=> Hexanoyl-[acp]. Hexanoyl-[acp] + NAD+ <=> trans-Hex-2-enoyl-[acp] + NADH + H+ (R04955, EC 1.3.1.9). Catalysed by enoyl-[acyl-carrier protein] reductase I: LYSHEL_02640. Alternatively: Hexanoyl-[acp] + NADP+ <=> trans-Hex-2-enoyl-[acp] + NADPH + H+ (R04956, EC 1.3.1.10). Catalysed by enoyl-[acyl-carrier protein] reductase I: LYSHEL_02640.
(9) Hexanoyl-[acp] + Malonyl-[acyl-carrier protein] <=> 3-Oxooctanoyl-[acp]. Hexanoyl-[acp] + Malonyl-[acyl-carrier protein] <=> 3-Oxooctanoyl-[acp] + CO2 + Acyl-carrier protein (R04957, EC 2.3.1.179, 2.3.1.41). Catalysed by 3-oxoacyl-[acyl-carrier-protein] synthase I: fabF_2; 3-oxoacyl-[acyl-carrier-protein] synthase II: fabF_1.
(10) 3-Oxooctanoyl-[acp] <=> (3R)-3-Hydroxyoctanoyl-[acyl-carrier protein]. (3R)-3-Hydroxyoctanoyl-[acyl-carrier protein] + NADP+ <=> 3-Oxooctanoyl-[acp] + NADPH + H+ (R04536, EC 1.1.1.100). Catalysed by 3-oxoacyl-[acyl-carrier protein] reductase: fabG_1, fabG_3, LYSHEL_29970.
(11) (3R)-3-Hydroxyoctanoyl-[acyl-carrier protein] <=> trans-Oct-2-enoyl-[acp]. (3R)-3-Hydroxyoctanoyl-[acyl-carrier protein] <=> trans-Oct-2-enoyl-[acp] + H2O (R04537, EC 4.2.1.59). Catalysed by 3-hydroxyacyl-[acyl-carrier-protein] dehydratase: fabZ.
(12) trans-Oct-2-enoyl-[acp] <=> Octanoyl-[acp]. Octanoyl-[acp] + NAD+ <=> trans-Oct-2-enoyl-[acp] + NADH + H+ (R04958, EC 1.3.1.9). Catalysed by enoyl-[acyl-carrier protein] reductase I: LYSHEL_02640. Alternatively: Octanoyl-[acp] + NADP+ <=> trans-Oct-2-enoyl-[acp] + NADPH + H+ (R04959, EC 1.3.1.10). Catalysed by enoyl-[acyl-carrier protein] reductase I: LYSHEL_02640.
(13) Octanoyl-[acp] + Malonyl-[acyl-carrier protein] <=> 3-Oxodecanoyl-[acp]. Octanoyl-[acp] + Malonyl-[acyl-carrier protein] <=> 3-Oxodecanoyl-[acp] + CO2 + Acyl-carrier protein (R04960, EC 2.3.1.179, 2.3.1.41). Catalysed by 3-oxoacyl-[acyl-carrier-protein] synthase I: fabF_2; 3-oxoacyl-[acyl-carrier-protein] synthase II: fabF_1.
(14) 3-Oxodecanoyl-[acp] <=> (3R)-3-Hydroxydecanoyl-[acyl-carrier protein]. (3R)-3-Hydroxydecanoyl-[acyl-carrier protein] + NADP+ <=> 3-Oxodecanoyl-[acp] + NADPH (R04534, EC 1.1.1.100). Catalysed by 3-oxoacyl-[acyl-carrier protein] reductase: fabG_1, fabG_3, LYSHEL_29970.
(15) (3R)-3-Hydroxydecanoyl-[acyl-carrier protein] <=> trans-Dec-2-enoyl-[acp]. (3R)-3-Hydroxydecanoyl-[acyl-carrier protein] <=> trans-Dec-2-enoyl-[acp] + H2O (R04535, EC 4.2.1.59). Catalysed by 3-hydroxyacyl-[acyl-carrier-protein] dehydratase: fabZ.
(16) trans-Dec-2-enoyl-[acp] <=> Decanoyl-[acp]. Decanoyl-[acp] + NAD+ <=> trans-Dec-2-enoyl-[acp] + NADH + H+ (R04961, EC 1.3.1.9). Catalysed by enoyl-[acyl-carrier protein] reductase I: LYSHEL_02640. Alternatively: Decanoyl-[acp] + NADP+ <=> trans-Dec-2-enoyl-[acp] + NADPH + H+ (R04962, EC 1.3.1.10). Catalysed by enoyl-[acyl-carrier protein] reductase I: LYSHEL_02640.
(17) Decanoyl-[acp] + Malonyl-[acyl-carrier protein] <=> 3-Oxododecanoyl-[acp]. Decanoyl-[acp] + Malonyl-[acyl-carrier protein] <=> 3-Oxododecanoyl-[acp] + CO2 + Acyl-carrier protein (R04963, EC 2.3.1.179, 2.3.1.41). Catalysed by 3-oxoacyl-[acyl-carrier-protein] synthase I: fabF_2; 3-oxoacyl-[acyl-carrier-protein] synthase II: fabF_1.
(18) 3-Oxododecanoyl-[acp] <=> (3R)-3-Hydroxydodecanoyl-[acyl-carrier protein]. (3R)-3-Hydroxydodecanoyl-[acyl-carrier protein] + NADP+ <=> 3-Oxododecanoyl-[acp] + NADPH + H+ (R04964, EC 1.1.1.100). Catalysed by 3-oxoacyl-[acyl-carrier protein] reductase: fabG_1, fabG_3, LYSHEL_29970.
(19) (3R)-3-Hydroxydodecanoyl-[acyl-carrier protein] <=> trans-Dodec-2-enoyl-[acp]. (3R)-3-Hydroxydodecanoyl-[acyl-carrier protein] <=> trans-Dodec-2-enoyl-[acp] + H2O (R04965, EC 4.2.1.59). Catalysed by 3-hydroxyacyl-[acyl-carrier-protein] dehydratase: fabZ.
(20) trans-Dodec-2-enoyl-[acp] <=> Dodecanoyl-[acyl-carrier protein]. Dodecanoyl-[acyl-carrier protein] + NAD+ <=> trans-Dodec-2-enoyl-[acp] + NADH + H+ (R04724, EC 1.3.1.9). Catalysed by enoyl-[acyl-carrier protein] reductase I: LYSHEL_02640. Alternatively: Dodecanoyl-[acyl-carrier protein] + NADP+ <=> trans-Dodec-2-enoyl-[acp] + NADPH + H+ (R04725, EC 1.3.1.10). Catalysed by enoyl-[acyl-carrier protein] reductase I: LYSHEL_02640.
(21) Dodecanoyl-[acyl-carrier protein] + Malonyl-[acyl-carrier protein] <=> 3-Oxotetradecanoyl-[acp]. Dodecanoyl-[acyl-carrier protein] + Malonyl-[acyl-carrier protein] <=> 3-Oxotetradecanoyl-[acp] + CO2 + Acyl-carrier protein (R04726, EC 2.3.1.179, 2.3.1.41). Catalysed by 3-oxoacyl-[acyl-carrier-protein] synthase I: fabF_2; 3-oxoacyl-[acyl-carrier-protein] synthase II: fabF_1.
(22) 3-Oxotetradecanoyl-[acp] <=> (3R)-3-Hydroxytetradecanoyl-[acyl-carrier protein]. (3R)-3-Hydroxytetradecanoyl-[acyl-carrier protein] + NADP+ <=> 3-Oxotetradecanoyl-[acp] + NADPH + H+ (R04566, EC 1.1.1.100). Catalysed by 3-oxoacyl-[acyl-carrier protein] reductase: fabG_1, fabG_3, LYSHEL_29970.
(23) (3R)-3-Hydroxytetradecanoyl-[acyl-carrier protein] <=> trans-Tetradec-2-enoyl-[acp]. (3R)-3-Hydroxytetradecanoyl-[acyl-carrier protein] <=> trans-Tetradec-2-enoyl-[acp] + H2O (R04568, EC 4.2.1.59). Catalysed by 3-hydroxyacyl-[acyl-carrier-protein] dehydratase: fabZ.
(24) trans-Tetradec-2-enoyl-[acp] <=> Tetradecanoyl-[acp]. Tetradecanoyl-[acp] + NAD+ <=> trans-Tetradec-2-enoyl-[acp] + NADH + H+ (R04966, EC 1.3.1.9). Catalysed by enoyl-[acyl-carrier protein] reductase I: LYSHEL_02640. Alternatively: Tetradecanoyl-[acp] + NADP+ <=> trans-Tetradec-2-enoyl-[acp] + NADPH + H+ (R04967, EC 1.3.1.10). Catalysed by enoyl-[acyl-carrier protein] reductase I: LYSHEL_02640.
(25) Tetradecanoyl-[acp] + Malonyl-[acyl-carrier protein] <=> 3-Oxohexadecanoyl-[acp]. Tetradecanoyl-[acp] + Malonyl-[acyl-carrier protein] <=> 3-Oxohexadecanoyl-[acp] + CO2 + Acyl-carrier protein (R04968, EC 2.3.1.179, 2.3.1.41). Catalysed by 3-oxoacyl-[acyl-carrier-protein] synthase I: fabF_2; 3-oxoacyl-[acyl-carrier-protein] synthase II: fabF_1.
(26) 3-Oxohexadecanoyl-[acp] <=> (3R)-3-Hydroxypalmitoyl-[acyl-carrier protein]. (3R)-3-Hydroxypalmitoyl-[acyl-carrier protein] + NADP+ <=> 3-Oxohexadecanoyl-[acp] + NADPH + H+ (R04543, EC 1.1.1.100). Catalysed by 3-oxoacyl-[acyl-carrier protein] reductase: fabG_1, fabG_3, LYSHEL_29970.
(27) (3R)-3-Hydroxypalmitoyl-[acyl-carrier protein] <=> trans-Hexadec-2-enoyl-[acp]. (3R)-3-Hydroxypalmitoyl-[acyl-carrier protein] <=> trans-Hexadec-2-enoyl-[acp] + H2O (R04544, EC 4.2.1.59). Catalysed by 3-hydroxyacyl-[acyl-carrier-protein] dehydratase: fabZ.
(28) trans-Hexadec-2-enoyl-[acp] <=> Hexadecanoyl-[acp]. Hexadecanoyl-[acp] + NAD+ <=> trans-Hexadec-2-enoyl-[acp] + NADH + H+ (R04969, EC 1.3.1.9). Catalysed by enoyl-[acyl-carrier protein] reductase I: LYSHEL_02640. Alternatively: Hexadecanoyl-[acp] + NADP+ <=> trans-Hexadec-2-enoyl-[acp] + NADPH + H+ (R04970, EC 1.3.1.10). Catalysed by enoyl-[acyl-carrier protein] reductase I: LYSHEL_02640.

## beta-Oxidation (module M00087, complete in this genome)
(1) Palmitoyl-CoA <=> trans-Hexadec-2-enoyl-CoA. Palmitoyl-CoA + FAD <=> trans-Hexadec-2-enoyl-CoA + FADH2 (R01279, EC 1.3.99.-). Catalysed by acyl-CoA dehydrogenase: fadE (LYSHEL_18040).
(2) trans-Hexadec-2-enoyl-CoA <=> (S)-3-Hydroxyhexadecanoyl-CoA. (S)-3-Hydroxyhexadecanoyl-CoA <=> trans-Hexadec-2-enoyl-CoA + H2O (R04738, EC 4.2.1.17). Catalysed by 3-hydroxyacyl-CoA dehydrogenase / enoyl-CoA hydratase / 3-hydroxybutyryl-CoA epimerase: fadB_1 (LYSHEL_02240).
(3) (S)-3-Hydroxyhexadecanoyl-CoA <=> 3-Oxopalmitoyl-CoA. (S)-3-Hydroxyhexadecanoyl-CoA + NAD+ <=> 3-Oxopalmitoyl-CoA + NADH + H+ (R04737, EC 1.1.1.35). Catalysed by 3-hydroxyacyl-CoA dehydrogenase / enoyl-CoA hydratase / 3-hydroxybutyryl-CoA epimerase: fadB_1; 3-hydroxyacyl-CoA dehydrogenase: fadB_2 (LYSHEL_28090).
(4) 3-Oxopalmitoyl-CoA <=> Tetradecanoyl-CoA + Acetyl-CoA. Tetradecanoyl-CoA + Acetyl-CoA <=> CoA + 3-Oxopalmitoyl-CoA (R03991, EC 2.3.1.16). Catalysed by acetyl-CoA acyltransferase: fadA (LYSHEL_28080).
(5) Tetradecanoyl-CoA <=> trans-Tetradec-2-enoyl-CoA. Tetradecanoyl-CoA + FAD <=> trans-Tetradec-2-enoyl-CoA + FADH2 (R03990, EC 1.3.99.-). Catalysed by acyl-CoA dehydrogenase: fadE.
(6) trans-Tetradec-2-enoyl-CoA <=> (S)-3-Hydroxytetradecanoyl-CoA. (S)-3-Hydroxytetradecanoyl-CoA <=> trans-Tetradec-2-enoyl-CoA + H2O (R04740, EC 4.2.1.17). Catalysed by 3-hydroxyacyl-CoA dehydrogenase / enoyl-CoA hydratase / 3-hydroxybutyryl-CoA epimerase: fadB_1.
(7) (S)-3-Hydroxytetradecanoyl-CoA <=> 3-Oxotetradecanoyl-CoA. (S)-3-Hydroxytetradecanoyl-CoA + NAD+ <=> 3-Oxotetradecanoyl-CoA + NADH (R04739, EC 1.1.1.35). Catalysed by 3-hydroxyacyl-CoA dehydrogenase / enoyl-CoA hydratase / 3-hydroxybutyryl-CoA epimerase: fadB_1; 3-hydroxyacyl-CoA dehydrogenase: fadB_2.
(8) 3-Oxotetradecanoyl-CoA <=> Lauroyl-CoA + Acetyl-CoA. Lauroyl-CoA + Acetyl-CoA <=> CoA + 3-Oxotetradecanoyl-CoA (R03858, EC 2.3.1.16). Catalysed by acetyl-CoA acyltransferase: fadA.
(9) Lauroyl-CoA <=> 2-trans-Dodecenoyl-CoA. Lauroyl-CoA + FAD <=> 2-trans-Dodecenoyl-CoA + FADH2 (R03857, EC 1.3.99.-). Catalysed by acyl-CoA dehydrogenase: fadE.
(10) 2-trans-Dodecenoyl-CoA <=> (S)-3-Hydroxydodecanoyl-CoA. (S)-3-Hydroxydodecanoyl-CoA <=> 2-trans-Dodecenoyl-CoA + H2O (R04170, EC 4.2.1.17). Catalysed by 3-hydroxyacyl-CoA dehydrogenase / enoyl-CoA hydratase / 3-hydroxybutyryl-CoA epimerase: fadB_1.
(11) (S)-3-Hydroxydodecanoyl-CoA <=> 3-Oxododecanoyl-CoA. (S)-3-Hydroxydodecanoyl-CoA + NAD+ <=> 3-Oxododecanoyl-CoA + NADH + H+ (R04741, EC 1.1.1.35). Catalysed by 3-hydroxyacyl-CoA dehydrogenase / enoyl-CoA hydratase / 3-hydroxybutyryl-CoA epimerase: fadB_1; 3-hydroxyacyl-CoA dehydrogenase: fadB_2.
(12) 3-Oxododecanoyl-CoA <=> Decanoyl-CoA + Acetyl-CoA. Decanoyl-CoA + Acetyl-CoA <=> CoA + 3-Oxododecanoyl-CoA (R04742, EC 2.3.1.16). Catalysed by acetyl-CoA acyltransferase: fadA.
(13) Decanoyl-CoA <=> trans-Dec-2-enoyl-CoA. Decanoyl-CoA + FAD <=> trans-Dec-2-enoyl-CoA + FADH2 (R04754, EC 1.3.99.-). Catalysed by acyl-CoA dehydrogenase: fadE.
(14) trans-Dec-2-enoyl-CoA <=> (S)-Hydroxydecanoyl-CoA. (S)-Hydroxydecanoyl-CoA <=> trans-Dec-2-enoyl-CoA + H2O (R04744, EC 4.2.1.17). Catalysed by 3-hydroxyacyl-CoA dehydrogenase / enoyl-CoA hydratase / 3-hydroxybutyryl-CoA epimerase: fadB_1.
(15) (S)-Hydroxydecanoyl-CoA <=> 3-Oxodecanoyl-CoA. (S)-Hydroxydecanoyl-CoA + NAD+ <=> 3-Oxodecanoyl-CoA + NADH + H+ (R04743, EC 1.1.1.35). Catalysed by 3-hydroxyacyl-CoA dehydrogenase: fadB_2.
(16) 3-Oxodecanoyl-CoA <=> Octanoyl-CoA + Acetyl-CoA. Octanoyl-CoA + Acetyl-CoA <=> CoA + 3-Oxodecanoyl-CoA (R03778, EC 2.3.1.16). Catalysed by acetyl-CoA acyltransferase: fadA.
(17) Octanoyl-CoA <=> trans-Oct-2-enoyl-CoA. Octanoyl-CoA + FAD <=> trans-Oct-2-enoyl-CoA + FADH2 (R03777, EC 1.3.99.-). Catalysed by acyl-CoA dehydrogenase: fadE.
(18) trans-Oct-2-enoyl-CoA <=> (S)-3-Hydroxyoctanoyl-CoA. (S)-3-Hydroxyoctanoyl-CoA <=> trans-Oct-2-enoyl-CoA + H2O (R04746, EC 4.2.1.17). Catalysed by 3-hydroxyacyl-CoA dehydrogenase / enoyl-CoA hydratase / 3-hydroxybutyryl-CoA epimerase: fadB_1.
(19) (S)-3-Hydroxyoctanoyl-CoA <=> 3-Oxooctanoyl-CoA. (S)-3-Hydroxyoctanoyl-CoA + NAD+ <=> 3-Oxooctanoyl-CoA + NADH + H+ (R04745, EC 1.1.1.35). Catalysed by 3-hydroxyacyl-CoA dehydrogenase / enoyl-CoA hydratase / 3-hydroxybutyryl-CoA epimerase: fadB_1; 3-hydroxyacyl-CoA dehydrogenase: fadB_2.
(20) 3-Oxooctanoyl-CoA <=> Hexanoyl-CoA + Acetyl-CoA. Hexanoyl-CoA + Acetyl-CoA <=> CoA + 3-Oxooctanoyl-CoA (R04747, EC 2.3.1.16). Catalysed by acetyl-CoA acyltransferase: fadA.
(21) Hexanoyl-CoA <=> trans-Hex-2-enoyl-CoA. Hexanoyl-CoA + FAD <=> trans-Hex-2-enoyl-CoA + FADH2 (R04751, EC 1.3.99.-). Catalysed by acyl-CoA dehydrogenase: fadE.
(22) trans-Hex-2-enoyl-CoA <=> (S)-Hydroxyhexanoyl-CoA. (S)-Hydroxyhexanoyl-CoA <=> trans-Hex-2-enoyl-CoA + H2O (R04749, EC 4.2.1.17). Catalysed by 3-hydroxyacyl-CoA dehydrogenase / enoyl-CoA hydratase / 3-hydroxybutyryl-CoA epimerase: fadB_1.
(23) (S)-Hydroxyhexanoyl-CoA <=> 3-Oxohexanoyl-CoA. (S)-Hydroxyhexanoyl-CoA + NAD+ <=> 3-Oxohexanoyl-CoA + NADH + H+ (R04748, EC 1.1.1.35). Catalysed by 3-hydroxyacyl-CoA dehydrogenase / enoyl-CoA hydratase / 3-hydroxybutyryl-CoA epimerase: fadB_1; 3-hydroxyacyl-CoA dehydrogenase: fadB_2.
(24) 3-Oxohexanoyl-CoA <=> Butanoyl-CoA + Acetyl-CoA. Acetyl-CoA + Butanoyl-CoA <=> CoA + 3-Oxohexanoyl-CoA (R01177, EC 2.3.1.16, 2.3.1.9). Catalysed by acetyl-CoA C-acetyltransferase: atoB (LYSHEL_00790), yfcY (LYSHEL_13090); acetyl-CoA acyltransferase: fadA.
(25) Butanoyl-CoA <=> Crotonoyl-CoA. Butanoyl-CoA + FAD <=> FADH2 + Crotonoyl-CoA (R01175, EC 1.3.99.-). Catalysed by acyl-CoA dehydrogenase: fadE.
(26) Crotonoyl-CoA <=> (S)-3-Hydroxybutanoyl-CoA. (S)-3-Hydroxybutanoyl-CoA <=> Crotonoyl-CoA + H2O (R03026, EC 4.2.1.150, 4.2.1.17). Catalysed by short-chain-enoyl-CoA hydratase: crt (LYSHEL_23140); 3-hydroxyacyl-CoA dehydrogenase / enoyl-CoA hydratase / 3-hydroxybutyryl-CoA epimerase: fadB_1.
(27) (S)-3-Hydroxybutanoyl-CoA <=> Acetoacetyl-CoA. (S)-3-Hydroxybutanoyl-CoA + NAD+ <=> Acetoacetyl-CoA + NADH + H+ (R01975, EC 1.1.1.35). Catalysed by 3-hydroxyacyl-CoA dehydrogenase / enoyl-CoA hydratase / 3-hydroxybutyryl-CoA epimerase: fadB_1; 3-hydroxyacyl-CoA dehydrogenase: fadB_2.
(28) Acetoacetyl-CoA <=> Acetyl-CoA. 2 Acetyl-CoA <=> CoA + Acetoacetyl-CoA (R00238, EC 2.3.1.16, 2.3.1.9). Catalysed by acetyl-CoA C-acetyltransferase: atoB, yfcY; acetyl-CoA acyltransferase: fadA.

## Citrate cycle (TCA cycle, Krebs cycle) (module M00009, complete in this genome)
(1) Acetyl-CoA + Oxaloacetate <=> Citrate. Citrate + CoA <=> Acetyl-CoA + H2O + Oxaloacetate (R00351, EC 2.3.3.1, 2.3.3.5). Catalysed by citrate synthase: gltA (LYSHEL_17290); 2-methylcitrate synthase: prpC (LYSHEL_04630).
(2) Citrate <=> Isocitrate. Citrate <=> cis-Aconitate + H2O (R01325, EC 4.2.1.3). Catalysed by aconitate hydratase: rpfA (LYSHEL_28700). Then: Isocitrate <=> cis-Aconitate + H2O (R01900, EC 4.2.1.3). Catalysed by aconitate hydratase: rpfA. Alternatively: Citrate <=> Isocitrate (R01324, EC 4.2.1.3). Catalysed by aconitate hydratase: rpfA.
(3) Isocitrate <=> 2-Oxoglutarate. Isocitrate + NADP+ <=> Oxalosuccinate + NADPH + H+ (R01899, EC 1.1.1.42). Catalysed by isocitrate dehydrogenase: icd_2 (LYSHEL_12620). Then: Oxalosuccinate <=> 2-Oxoglutarate + CO2 (R00268, EC 1.1.1.42). Catalysed by isocitrate dehydrogenase: icd_2. Alternatively: Isocitrate + NADP+ <=> 2-Oxoglutarate + CO2 + NADPH + H+ (R00267, EC 1.1.1.42). Catalysed by isocitrate dehydrogenase: icd_2. Alternatively: Isocitrate + NAD+ <=> 2-Oxoglutarate + CO2 + NADH + H+ (R00709, EC 1.1.1.41). Catalysed by isocitrate dehydrogenase (NAD+): icd_1 (LYSHEL_02780).
(4) 2-Oxoglutarate + Enzyme N6-(lipoyl)lysine => [Dihydrolipoyllysine-residue succinyltransferase] S-succinyldihydrolipoyllysine. 2-Oxoglutarate + Thiamin diphosphate <=> 3-Carboxy-1-hydroxypropyl-ThPP + CO2 (R00621, EC 1.2.4.2). Catalysed by 2-oxoglutarate dehydrogenase E1 component: sucA (LYSHEL_30400). Then: 3-Carboxy-1-hydroxypropyl-ThPP + Enzyme N6-(lipoyl)lysine <=> [Dihydrolipoyllysine-residue succinyltransferase] S-succinyldihydrolipoyllysine + Thiamin diphosphate (R03316, EC 1.2.4.2). Catalysed by 2-oxoglutarate dehydrogenase E1 component: sucA. Alternatively: 2-Oxoglutarate + Enzyme N6-(lipoyl)lysine <=> [Dihydrolipoyllysine-residue succinyltransferase] S-succinyldihydrolipoyllysine + CO2 (R01700, EC 1.2.4.2). Catalysed by 2-oxoglutarate dehydrogenase E1 component: sucA.
(5) [Dihydrolipoyllysine-residue succinyltransferase] S-succinyldihydrolipoyllysine => Succinyl-CoA + Enzyme N6-(dihydrolipoyl)lysine. Succinyl-CoA + Enzyme N6-(dihydrolipoyl)lysine <=> CoA + [Dihydrolipoyllysine-residue succinyltransferase] S-succinyldihydrolipoyllysine (R02570, EC 2.3.1.61). Catalysed by 2-oxoglutarate dehydrogenase E2 component (dihydrolipoamide succinyltransferase): sucB (LYSHEL_30410).
(6) Enzyme N6-(dihydrolipoyl)lysine <=> Enzyme N6-(lipoyl)lysine. Enzyme N6-(dihydrolipoyl)lysine + NAD+ <=> Enzyme N6-(lipoyl)lysine + NADH + H+ (R07618, EC 1.8.1.4). Catalysed by dihydrolipoyl dehydrogenase: lpdA (LYSHEL_15800), ldp (LYSHEL_30420).
(7) Succinyl-CoA <=> Succinate. ATP + Succinate + CoA <=> ADP + Orthophosphate + Succinyl-CoA (R00405, EC 6.2.1.5). Catalysed by succinyl-CoA synthetase alpha subunit: sucD (LYSHEL_07600); succinyl-CoA synthetase beta subunit: sucC (LYSHEL_07610).
(8) Succinate <=> Fumarate. Quinone + Succinate <=> Hydroquinone + Fumarate (R02164, EC 1.3.5.1). Catalysed by succinate dehydrogenase flavoprotein subunit: sdhA (LYSHEL_24770); succinate dehydrogenase iron-sulfur subunit: sdhB (LYSHEL_24780); succinate dehydrogenase cytochrome b subunit: sdhC (LYSHEL_24750); succinate dehydrogenase membrane anchor subunit: sdhD (LYSHEL_24760).
(9) Fumarate <=> (S)-Malate. (S)-Malate <=> Fumarate + H2O (R01082, EC 4.2.1.2). Catalysed by fumarate hydratase, class I: fumB (LYSHEL_24550); fumarate hydratase, class II: fumC (LYSHEL_30350).
(10) (S)-Malate <=> Oxaloacetate. (S)-Malate + NAD+ <=> Oxaloacetate + NADH + H+ (R00342, EC 1.1.1.37). Catalysed by malate dehydrogenase: mdh (LYSHEL_04660).

## Tetrahydrofolate biosynthesis, GTP => THF (module M00126, complete in this genome)
(1) GTP <=> Formamidopyrimidine nucleoside triphosphate. GTP + H2O <=> Formamidopyrimidine nucleoside triphosphate (R00428, EC 3.5.4.16). Catalysed by GTP cyclohydrolase IA: folE (LYSHEL_12990); GTP cyclohydrolase IB: folE2 (LYSHEL_01350).
(2) Formamidopyrimidine nucleoside triphosphate <=> 2,5-Diaminopyrimidine nucleoside triphosphate. Formamidopyrimidine nucleoside triphosphate + H2O <=> 2,5-Diaminopyrimidine nucleoside triphosphate + Formate (R05046, EC 3.5.4.16). Catalysed by GTP cyclohydrolase IA: folE; GTP cyclohydrolase IB: folE2.
(3) 2,5-Diaminopyrimidine nucleoside triphosphate <=> 2,5-Diamino-6-(5'-triphosphoryl-3',4'-trihydroxy-2'-oxopentyl)-amino-4-oxopyrimidine (R05048, EC 3.5.4.16). Catalysed by GTP cyclohydrolase IA: folE; GTP cyclohydrolase IB: folE2.
(4) 2,5-Diamino-6-(5'-triphosphoryl-3',4'-trihydroxy-2'-oxopentyl)-amino-4-oxopyrimidine <=> 7,8-Dihydroneopterin 3'-triphosphate. 7,8-Dihydroneopterin 3'-triphosphate + H2O <=> 2,5-Diamino-6-(5'-triphosphoryl-3',4'-trihydroxy-2'-oxopentyl)-amino-4-oxopyrimidine (R04639, EC 3.5.4.16). Catalysed by GTP cyclohydrolase IA: folE; GTP cyclohydrolase IB: folE2.
(5) 7,8-Dihydroneopterin 3'-triphosphate <=> Dihydroneopterin phosphate. Reaction R04638. No gene is listed for this step.
(6) Dihydroneopterin phosphate <=> 7,8-Dihydroneopterin. Reaction R04621. No gene is listed for this step.
* Alternative to steps 5-6: 7,8-Dihydroneopterin 3'-triphosphate <=> 7,8-Dihydroneopterin. 7,8-Dihydroneopterin 3'-triphosphate + 3 H2O <=> 7,8-Dihydroneopterin + 3 Orthophosphate (R04620, EC 3.1.3.1). Catalysed by alkaline phosphatase: phoA (LYSHEL_03920); alkaline phosphatase D: LYSHEL_26350.
(7) 7,8-Dihydroneopterin <=> 6-(Hydroxymethyl)-7,8-dihydropterin. 7,8-Dihydroneopterin <=> Glycolaldehyde + 6-(Hydroxymethyl)-7,8-dihydropterin (R03504, EC 4.1.2.25). Catalysed by 7,8-dihydroneopterin aldolase/epimerase/oxygenase: folB (LYSHEL_14370).
(8) 6-(Hydroxymethyl)-7,8-dihydropterin <=> 6-Hydroxymethyl-7,8-dihydropterin diphosphate. ATP + 6-(Hydroxymethyl)-7,8-dihydropterin <=> AMP + 6-Hydroxymethyl-7,8-dihydropterin diphosphate (R03503, EC 2.7.6.3). Catalysed by 2-amino-4-hydroxy-6-hydroxymethyldihydropteridine diphosphokinase: LYSHEL_02760, folK (LYSHEL_14380), LYSHEL_23870.
(9) From the product of step 7: 6-(Hydroxymethyl)-7,8-dihydropterin <=> Dihydropteroate. 6-(Hydroxymethyl)-7,8-dihydropterin + 4-Aminobenzoate <=> Dihydropteroate + H2O (R03066, EC 2.5.1.15). Catalysed by dihydropteroate synthase: folP (LYSHEL_03590).
(10) From the product of step 8: 6-Hydroxymethyl-7,8-dihydropterin diphosphate <=> Dihydropteroate. 6-Hydroxymethyl-7,8-dihydropterin diphosphate + 4-Aminobenzoate <=> Diphosphate + Dihydropteroate (R03067, EC 2.5.1.15). Catalysed by dihydropteroate synthase: folP.
(11) Dihydropteroate <=> Dihydrofolate. ATP + Dihydropteroate + L-Glutamate <=> ADP + Orthophosphate + Dihydrofolate (R02237, EC 6.3.2.12, 6.3.2.17). Catalysed by dihydrofolate synthase / folylpolyglutamate synthase: folC (LYSHEL_04460).
(12) Dihydrofolate <=> Tetrahydrofolate. Tetrahydrofolate + NAD+ <=> Dihydrofolate + NADH + H+ (R00936, EC 1.5.1.3). Catalysed by dihydrofolate reductase: folA (LYSHEL_05840). Alternatively: Tetrahydrofolate + NADP+ <=> Dihydrofolate + NADPH + H+ (R00939, EC 1.5.1.3). Catalysed by dihydrofolate reductase: folA.

## De novo purine biosynthesis, PRPP + glutamine => IMP (module M00048, complete in this genome)
(1) 5-Phospho-alpha-D-ribose 1-diphosphate + L-Glutamine <=> 5-Phosphoribosylamine. 5-Phosphoribosylamine + Diphosphate + L-Glutamate <=> L-Glutamine + 5-Phospho-alpha-D-ribose 1-diphosphate + H2O (R01072, EC 2.4.2.14). Catalysed by amidophosphoribosyltransferase: purF (LYSHEL_04440).
(2) 5-Phosphoribosylamine <=> 5'-Phosphoribosylglycinamide. ATP + 5-Phosphoribosylamine + Glycine <=> ADP + Orthophosphate + 5'-Phosphoribosylglycinamide (R04144, EC 6.3.4.13). Catalysed by phosphoribosylamine---glycine ligase: purD (LYSHEL_16410).
(3) 5'-Phosphoribosylglycinamide <=> 5'-Phosphoribosyl-N-formylglycinamide. 10-Formyltetrahydrofolate + 5'-Phosphoribosylglycinamide <=> Tetrahydrofolate + 5'-Phosphoribosyl-N-formylglycinamide (R04325, EC 2.1.2.2). Catalysed by phosphoribosylglycinamide formyltransferase 1: purN (LYSHEL_18670). Alternatively: Formate + ATP + 5'-Phosphoribosylglycinamide <=> ADP + Orthophosphate + 5'-Phosphoribosyl-N-formylglycinamide (R06974, EC 6.3.1.21). Catalysed by phosphoribosylglycinamide formyltransferase 2: purT (LYSHEL_03140).
(4) 5'-Phosphoribosyl-N-formylglycinamide <=> 2-(Formamido)-N1-(5'-phosphoribosyl)acetamidine. ATP + 5'-Phosphoribosyl-N-formylglycinamide + L-Glutamine + H2O <=> ADP + Orthophosphate + 2-(Formamido)-N1-(5'-phosphoribosyl)acetamidine + L-Glutamate (R04463, EC 6.3.5.3). Catalysed by phosphoribosylformylglycinamidine synthase: purL (LYSHEL_08370).
(5) 2-(Formamido)-N1-(5'-phosphoribosyl)acetamidine <=> Aminoimidazole ribotide. ATP + 2-(Formamido)-N1-(5'-phosphoribosyl)acetamidine <=> ADP + Orthophosphate + Aminoimidazole ribotide (R04208, EC 6.3.3.1). Catalysed by phosphoribosylformylglycinamidine cyclo-ligase: purM (LYSHEL_18680).
(6) Aminoimidazole ribotide <=> 5-Carboxyamino-1-(5-phospho-D-ribosyl)imidazole. ATP + Aminoimidazole ribotide + HCO3- <=> ADP + Orthophosphate + 5-Carboxyamino-1-(5-phospho-D-ribosyl)imidazole (R07404, EC 6.3.4.18). Catalysed by 5-(carboxyamino)imidazole ribonucleotide synthase: purK (LYSHEL_19970).
(7) 5-Carboxyamino-1-(5-phospho-D-ribosyl)imidazole <=> 1-(5-Phospho-D-ribosyl)-5-amino-4-imidazolecarboxylate (R07405, EC 5.4.99.18). Catalysed by 5-(carboxyamino)imidazole ribonucleotide mutase: purE (LYSHEL_19960).
(8) 1-(5-Phospho-D-ribosyl)-5-amino-4-imidazolecarboxylate <=> 1-(5'-Phosphoribosyl)-5-amino-4-(N-succinocarboxamide)-imidazole. ATP + 1-(5-Phospho-D-ribosyl)-5-amino-4-imidazolecarboxylate + L-Aspartate <=> ADP + Orthophosphate + 1-(5'-Phosphoribosyl)-5-amino-4-(N-succinocarboxamide)-imidazole (R04591, EC 6.3.2.6). Catalysed by phosphoribosylaminoimidazole-succinocarboxamide synthase: purC (LYSHEL_09160).
(9) 1-(5'-Phosphoribosyl)-5-amino-4-(N-succinocarboxamide)-imidazole <=> 1-(5'-Phosphoribosyl)-5-amino-4-imidazolecarboxamide. 1-(5'-Phosphoribosyl)-5-amino-4-(N-succinocarboxamide)-imidazole <=> Fumarate + 1-(5'-Phosphoribosyl)-5-amino-4-imidazolecarboxamide (R04559, EC 4.3.2.2). Catalysed by adenylosuccinate lyase: purB (LYSHEL_30360).
(10) 1-(5'-Phosphoribosyl)-5-amino-4-imidazolecarboxamide <=> 1-(5'-Phosphoribosyl)-5-formamido-4-imidazolecarboxamide. 10-Formyltetrahydrofolate + 1-(5'-Phosphoribosyl)-5-amino-4-imidazolecarboxamide <=> Tetrahydrofolate + 1-(5'-Phosphoribosyl)-5-formamido-4-imidazolecarboxamide (R04560, EC 2.1.2.3). Catalysed by phosphoribosylaminoimidazolecarboxamide formyltransferase / IMP cyclohydrolase: purH (LYSHEL_16420).
(11) 1-(5'-Phosphoribosyl)-5-formamido-4-imidazolecarboxamide <=> IMP. IMP + H2O <=> 1-(5'-Phosphoribosyl)-5-formamido-4-imidazolecarboxamide (R01127, EC 3.5.4.10). Catalysed by phosphoribosylaminoimidazolecarboxamide formyltransferase / IMP cyclohydrolase: purH.

## Heme biosynthesis, plants and bacteria, glutamate => heme (module M00121, complete in this genome)
(1) L-Glutamate <=> L-Glutamyl-tRNA(Glu). tRNA(Glu) + L-Glutamate + ATP <=> L-Glutamyl-tRNA(Glu) + Diphosphate + AMP (R05578, EC 6.1.1.17). Catalysed by glutamyl-tRNA synthetase: gltX (LYSHEL_04410).
(2) L-Glutamyl-tRNA(Glu) <=> (S)-4-Amino-5-oxopentanoate. L-Glutamyl-tRNA(Glu) + NADPH + H+ <=> (S)-4-Amino-5-oxopentanoate + tRNA(Glu) + NADP+ (R04109, EC 1.2.1.70). Catalysed by glutamyl-tRNA reductase: hemA (LYSHEL_05250).
(3) (S)-4-Amino-5-oxopentanoate <=> 5-Aminolevulinate. 5-Aminolevulinate <=> (S)-4-Amino-5-oxopentanoate (R02272, EC 5.4.3.8). Catalysed by glutamate-1-semialdehyde 2,1-aminomutase: hemL (LYSHEL_16990).
(4) 5-Aminolevulinate <=> Porphobilinogen. 2 5-Aminolevulinate <=> Porphobilinogen + 2 H2O (R00036, EC 4.2.1.24). Catalysed by porphobilinogen synthase: hemB (LYSHEL_11620).
(5) Porphobilinogen <=> Hydroxymethylbilane. 4 Porphobilinogen + H2O <=> Hydroxymethylbilane + 4 Ammonia (R00084, EC 2.5.1.61). Catalysed by hydroxymethylbilane synthase: hemC (LYSHEL_10980).
(6) Hydroxymethylbilane <=> Uroporphyrinogen III. Hydroxymethylbilane <=> Uroporphyrinogen III + H2O (R03165, EC 4.2.1.75). Catalysed by uroporphyrinogen-III synthase: hemD (LYSHEL_11290).
(7) Uroporphyrinogen III <=> Coproporphyrinogen III. Uroporphyrinogen III <=> Coproporphyrinogen III + 4 CO2 (R03197, EC 4.1.1.37). Catalysed by uroporphyrinogen decarboxylase: hemE (LYSHEL_18330).
(8) Coproporphyrinogen III <=> Protoporphyrinogen IX. Coproporphyrinogen III + Oxygen <=> Protoporphyrinogen IX + 2 CO2 + 2 H2O (R03220, EC 1.3.3.3). Catalysed by coproporphyrinogen III oxidase: hemF (LYSHEL_11320). Alternatively: Coproporphyrinogen III + 2 S-Adenosyl-L-methionine <=> Protoporphyrinogen IX + 2 CO2 + 2 L-Methionine + 2 5'-Deoxyadenosine (R06895, EC 1.3.98.3). Catalysed by oxygen-independent coproporphyrinogen III oxidase: LYSHEL_07290.
(9) Protoporphyrinogen IX <=> Protoporphyrin. Protoporphyrinogen IX + 3 Acceptor <=> Protoporphyrin + 3 Reduced acceptor (R12605, EC 1.3.99.-). Catalysed by protoporphyrinogen IX oxidase: LYSHEL_03940.
(10) Protoporphyrin <=> Heme. Protoporphyrin + Fe2+ <=> Heme + 2 H+ (R00310, EC 4.98.1.1). Catalysed by protoporphyrin/coproporphyrin ferrochelatase: hemH (LYSHEL_12070).

## Histidine biosynthesis, PRPP => histidine (module M00026, complete in this genome)
(1) 5-Phospho-alpha-D-ribose 1-diphosphate <=> 1-(5-Phospho-D-ribosyl)-ATP. 1-(5-Phospho-D-ribosyl)-ATP + Diphosphate <=> ATP + 5-Phospho-alpha-D-ribose 1-diphosphate (R01071, EC 2.4.2.17). Catalysed by ATP phosphoribosyltransferase: hisG (LYSHEL_01090).
(2) 1-(5-Phospho-D-ribosyl)-ATP <=> Phosphoribosyl-AMP. 1-(5-Phospho-D-ribosyl)-ATP + H2O <=> Phosphoribosyl-AMP + Diphosphate (R04035, EC 3.6.1.31). Catalysed by phosphoribosyl-AMP cyclohydrolase / phosphoribosyl-ATP pyrophosphohydrolase: hisI (LYSHEL_01020).
(3) Phosphoribosyl-AMP <=> 5-(5-Phospho-D-ribosylaminoformimino)-1-(5-phosphoribosyl)-imidazole-4-carboxamide. Phosphoribosyl-AMP + H2O <=> 5-(5-Phospho-D-ribosylaminoformimino)-1-(5-phosphoribosyl)-imidazole-4-carboxamide (R04037, EC 3.5.4.19). Catalysed by phosphoribosyl-AMP cyclohydrolase / phosphoribosyl-ATP pyrophosphohydrolase: hisI.
(4) 5-(5-Phospho-D-ribosylaminoformimino)-1-(5-phosphoribosyl)-imidazole-4-carboxamide <=> N-(5'-Phospho-D-1'-ribulosylformimino)-5-amino-1-(5''-phospho-D-ribosyl)-4-imidazolecarboxamide (R04640, EC 5.3.1.16). Catalysed by phosphoribosylformimino-5-aminoimidazole carboxamide ribotide isomerase: hisA (LYSHEL_01040).
(5) N-(5'-Phospho-D-1'-ribulosylformimino)-5-amino-1-(5''-phospho-D-ribosyl)-4-imidazolecarboxamide <=> D-erythro-1-(Imidazol-4-yl)glycerol 3-phosphate. N-(5'-Phospho-D-1'-ribulosylformimino)-5-amino-1-(5''-phospho-D-ribosyl)-4-imidazolecarboxamide + L-Glutamine <=> D-erythro-1-(Imidazol-4-yl)glycerol 3-phosphate + 1-(5'-Phosphoribosyl)-5-amino-4-imidazolecarboxamide + L-Glutamate (R04558, EC 4.3.2.10). Catalysed by imidazole glycerol-phosphate synthase subunit HisF: hisF (LYSHEL_01030); imidazole glycerol-phosphate synthase subunit HisH: hisH (LYSHEL_01050).
(6) D-erythro-1-(Imidazol-4-yl)glycerol 3-phosphate <=> 3-(Imidazol-4-yl)-2-oxopropyl phosphate. D-erythro-1-(Imidazol-4-yl)glycerol 3-phosphate <=> 3-(Imidazol-4-yl)-2-oxopropyl phosphate + H2O (R03457, EC 4.2.1.19). Catalysed by imidazoleglycerol-phosphate dehydratase / histidinol-phosphatase: hisB (LYSHEL_01060).
(7) 3-(Imidazol-4-yl)-2-oxopropyl phosphate <=> L-Histidinol phosphate. L-Histidinol phosphate + 2-Oxoglutarate <=> 3-(Imidazol-4-yl)-2-oxopropyl phosphate + L-Glutamate (R03243, EC 2.6.1.9). Catalysed by histidinol-phosphate aminotransferase: hisC (LYSHEL_01070), hisC2 (LYSHEL_27490).
(8) L-Histidinol phosphate <=> L-Histidinol. L-Histidinol phosphate + H2O <=> L-Histidinol + Orthophosphate (R03013, EC 3.1.3.15). Catalysed by imidazoleglycerol-phosphate dehydratase / histidinol-phosphatase: hisB.
(9) L-Histidinol <=> L-Histidinal. L-Histidinol + NAD+ <=> L-Histidinal + NADH + H+ (R03012, EC 1.1.1.23). Catalysed by histidinol dehydrogenase: hisD (LYSHEL_01080).
(10) L-Histidinal <=> L-Histidine. L-Histidinal + H2O + NAD+ <=> L-Histidine + NADH + H+ (R01163, EC 1.1.1.23). Catalysed by histidinol dehydrogenase: hisD.

## Glycolysis (Embden-Meyerhof pathway), glucose => pyruvate (module M00001, complete in this genome)
(1) alpha-D-Glucose <=> alpha-D-Glucose 6-phosphate. ATP + alpha-D-Glucose <=> ADP + alpha-D-Glucose 6-phosphate (R01786, EC 2.7.1.2). Catalysed by glucokinase: glk (LYSHEL_22820).
(2) alpha-D-Glucose 6-phosphate <=> D-Fructose 6-phosphate (R13199, EC 5.3.1.9). Catalysed by glucose-6-phosphate isomerase: pgi (LYSHEL_23910).
(3) D-Fructose 6-phosphate <=> D-Fructose 1,6-bisphosphate. ATP + D-Fructose 6-phosphate <=> ADP + D-Fructose 1,6-bisphosphate (R00756, EC 2.7.1.11). Catalysed by ATP-dependent phosphofructokinase / diphosphate-dependent phosphofructokinase: pfkA (LYSHEL_16910).
